Biosynthesis of steroids in Acinetobacter baumannii strain 470.775
Subsystem of iCN718 strain model 470.775, a genome-scale metabolic model of Acinetobacter baumannii strain 470.775. It holds 10 reactions and 7 genes.

1. 1-deoxy-D-xylulose 5-phosphate synthase, EC 2.2.1.7
   Glyceraldehyde 3-phosphate + H+ + Pyruvate → CO2 + 1-deoxy-D-xylulose 5-phosphate  (cytosol)
   Genes: ABAYE0381

2. 1-deoxy-D-xylulose reductoisomerase, EC 1.1.1.267
   1-deoxy-D-xylulose 5-phosphate + H+ + NADPH → 2-C-methyl-D-erythritol 4-phosphate + NADP+  (cytosol)
   Genes: ABAYE1581

3. 2-C-methyl-D-erythritol 4-phosphate cytidylyltransferase, EC 2.7.7.60
   2-C-methyl-D-erythritol 4-phosphate + CTP C9H12N3O14P3 + H+ → 4-(cytidine 5'-diphospho)-2-C-methyl-D-erythritol + Diphosphate  (cytosol)
   Genes: ABAYE1672

4. 2-C-methyl-D-erythritol 2,4-cyclodiphosphate synthase, EC 4.6.1.12
   2-phospho-4-(cytidine 5'-diphospho)-2-C-methyl-D-erythritol → 2-C-methyl-D-erythritol 2,4-cyclodiphosphate + CMP C9H12N3O8P  (cytosol)
   Genes: ABAYE1569

5. 2C-methyl-D-erythritol 2,4 cyclodiphosphate dehydratase
   2-C-methyl-D-erythritol 2,4-cyclodiphosphate + NADH → 1-hydroxy-2-methyl-2-(E)-butenyl 4-diphosphate + H2O + NAD+  (cytosol)
   Genes: ABAYE3263

6. 1-hydroxy-2-methyl-2-(E)-butenyl 4-diphosphate reductase (ipdp), EC 1.17.1.2
   1-hydroxy-2-methyl-2-(E)-butenyl 4-diphosphate + H+ + NADH → H2O + Isopentenyl diphosphate + NAD+  (cytosol)
   Genes: ABAYE0313

7. Dimethylallyltranstransferase, EC 2.5.1.1
   Dimethylallyl diphosphate + Isopentenyl diphosphate → Geranyl diphosphate + Diphosphate  (cytosol)
   Genes: ABAYE0722

8. Geranyltranstransferase, EC 2.5.1.10
   Geranyl diphosphate + Isopentenyl diphosphate → Farnesyl diphosphate + Diphosphate  (cytosol)
   Genes: ABAYE0722

9. Geranylgeranyltranstransferase, EC 2.5.1.81
   Geranylgeranyl diphosphate C20H33O7P2 + Isopentenyl diphosphate → All trans Pentaprenyl diphosphate C25H41O7P2 + Diphosphate  (cytosol)

10. Trans-hexaprenyltranstransferase, EC 2.5.1.-
   All trans Hexaprenyl diphosphate C30H49O7P2 + Isopentenyl diphosphate → All-trans-Heptaprenyl diphosphate + Diphosphate  (cytosol)

Genes: ABAYE0381, ABAYE1581, ABAYE1672, ABAYE1569, ABAYE3263, ABAYE0313, ABAYE0722